AGORA2 Salmonella enterica subsp enterica serovar Agona str 55 U 08: Propanoate metabolism
Organism: Salmonella enterica subsp enterica serovar Agona str 55 U 08
16 reactions and 35 genes.

reaction | equation | compartment | EC | gene rule | PMID
S Propane 1 2 diol dehydratase | (S)-propane-1,2-diol → H2O + Propanal | cytosol | 4.2.1.28 | (WP_001256899.1 or SA55_RS22535) or (SA55_RS22545 or WP_001090597.1) or (WP_000405048.1 or SA55_RS22540) | -
2-Hydroxybutyrate:NAD+ Oxidoreductase | 2-Hydroxybutyrate + NAD+ ⇌ 2-Oxobutanoate + H+ + NADH | cytosol | 1.1.1.27 | SA55_RS13935 | -
2-Oxobutanoate formate lyase | 2-Oxobutanoate + CoA → Formate + Propanoyl-CoA | cytosol | 2.3.1.54 | (SA55_RS20690 or SA55_RS13235 or SA55_RS26145) or SA55_RS26145 | -
2-Methylcitrate Synthase | H2O + Oxaloacetate + Propanoyl-CoA → 2-methylcitrate(3-) + CoA + H+ | cytosol | 2.3.3.5 | (SA55_RS08335 or WP_000132749.1) or SA55_RS20110 | -
2-methylcitrate dehydratase | 2-methylcitrate(3-) → (Z)-but-2-ene-1,2,3-tricarboxylate + H2O | cytosol | 4.2.1.79 | WP_000107078.1 or SA55_RS08340 | -
2-methylisocitrate dehydratase | (Z)-but-2-ene-1,2,3-tricarboxylate + H2O → (2S,3R)-3-hydroxybutane-1,2,3-tricarboxylate | cytosol | 4.2.1.99 | - | -
methylisocitrate lyase | (2S,3R)-3-hydroxybutane-1,2,3-tricarboxylate ⇌ Pyruvate + Succinate | cytosol | 4.1.3.30 | SA55_RS08330 | -
Malonyl CoA pyruvate carboxytransferase | Malonyl-CoA + Pyruvate ⇌ Acetyl-CoA + Oxaloacetate | cytosol | - | SA55_RS26695 | -
S 2 Methyl 3 oxopropanoyl CoA pyruvate carboxyltransferase | (S)-methylmalonyl-CoA(5-) + Pyruvate ⇌ Oxaloacetate + Propanoyl-CoA | cytosol | - | SA55_RS26695 | -
Phosphate acetyltransferase | phosphate + Propanoyl-CoA → CoA + Propanoyl phosphate | cytosol | 2.3.1.8 | SA55_RS07680 or WP_000086692.1 | -
Propionate kinase | ADP + Propanoyl phosphate ⇌ ATP + Propionate | cytosol | 2.7.2.1 | (WP_000095689.1 or SA55_RS26150 or SA55_RS07685) or (SA55_RS26150 or WP_000120647.1 or WP_001001854.1) or SA55_RS22620 or (SA55_RS26150 or WP_000120647.1 or WP_001001854.1) | -
Acetate Coenzyme A Ligase (ADP-Forming) | ATP + CoA + Propionate → ADP + phosphate + Propanoyl-CoA | cytosol | 6.2.1.13 | (WP_000083877.1 or SA55_RS24525) and (WP_000010212.1 or SA55_RS08345) | -
Acetyl Coenzyme A Synthase (Propionate) | ATP + CoA + Propionate → AMP + Propanoyl-CoA + Diphosphate | cytosol | 6.2.1.17 | SA55_RS08345 or WP_000010212.1 | -
3-Hydroxypropionate Dehydrogenase | 3-hydroxypropionate + NAD+ ⇌ H+ + 3-oxopropanoate + NADH | cytosol | 1.1.1.59 | SA55_RS15850 | -
3-Oxopropanoate:NADP+ oxidoreductase (decarboxylating, CoA-acetylating) | CoA + 3-oxopropanoate + NADP+ ⇌ H+ + Malonyl-CoA + NADPH | cytosol | - | WP_001289141.1 or SA55_RS14680 or WP_000799940.1 | -
Acetoacetyl Coenzyme A:Acetate Coa-Transferase | Acetoacetate + ATP + CoA → Acetoacetyl-CoA + AMP + Diphosphate | cytosol | 6.2.1.16 | unknown gene and (SA55_RS17370 or WP_001532413.1) | -

Genes: WP_001256899.1, SA55_RS22535, SA55_RS22545, WP_001090597.1, WP_000405048.1, SA55_RS22540, SA55_RS13935, SA55_RS15850, SA55_RS17370, WP_001532413.1, WP_000083877.1, SA55_RS24525, WP_000010212.1, SA55_RS08345, SA55_RS26695, WP_000107078.1, SA55_RS08340, SA55_RS08330, SA55_RS08335, WP_000132749.1, SA55_RS20110, WP_001289141.1, SA55_RS14680, WP_000799940.1, SA55_RS20690, SA55_RS13235, SA55_RS26145, WP_000095689.1, SA55_RS26150, SA55_RS07685, WP_000120647.1, WP_001001854.1, SA55_RS22620, SA55_RS07680, WP_000086692.1